A KEGG organism pathway
Organism: Mycoplasmoides gallisepticum R(high) (Prokaryotes > Bacteria > Mycoplasmatota > Mycoplasmoides)
The steps and any description are KEGG's general ones. This genome's genes are matched to them by orthology.

Reactions:
  beta-D-Glucose 1-phosphate <=> D-Glucose 6-phosphate (R11310, EC 5.4.2.6). Catalysed by beta-phosphoglucomutase: beta-pgm (MGAH_1263).
  D-Glucose 6-phosphate <=> D-Fructose 6-phosphate (R00771, EC 5.3.1.9). Catalysed by glucose-6-phosphate isomerase: pgi (MGAH_0457).

The pathway described above: Starch and sucrose metabolism - Mycoplasmoides gallisepticum R(high)
KEGG pathway mgh00500
Class: Metabolism > Carbohydrate metabolism
